A KEGG organism pathway
Organism: Polaribacter haliotis (Prokaryotes > Bacteria > Bacteroidota > Polaribacter) (part 1 of 2)
Derived from the reference map by orthology, which does not show that the pathway is active here.

Reaction sequence 1:
Step 1: Pyruvate <=> (S)-2-Acetolactate. (S)-2-Acetolactate + CO2 <=> 2 Pyruvate (R00226, EC 2.2.1.6). Catalysed by acetolactate synthase I/II/III large subunit: H9I45_02730, ilvB (H9I45_09430); acetolactate synthase I/III small subunit: ilvN (H9I45_09425).
Step 2: (S)-2-Acetolactate <=> 3-Hydroxy-3-methyl-2-oxobutanoic acid (R05071, EC 1.1.1.86). Catalysed by ketol-acid reductoisomerase: ilvC (H9I45_09420).
Step 3: 3-Hydroxy-3-methyl-2-oxobutanoic acid <=> (R)-2,3-Dihydroxy-3-methylbutanoate. (R)-2,3-Dihydroxy-3-methylbutanoate + NADP+ <=> 3-Hydroxy-3-methyl-2-oxobutanoic acid + NADPH + H+ (R04440, EC 1.1.1.86). Catalysed by ketol-acid reductoisomerase: ilvC.
Alternative to steps 2-3: (S)-2-Acetolactate => (R)-2,3-Dihydroxy-3-methylbutanoate. (R)-2,3-Dihydroxy-3-methylbutanoate + NADP+ <=> (S)-2-Acetolactate + NADPH + H+ (R04439, EC 1.1.1.86). Catalysed by ketol-acid reductoisomerase: ilvC.
Step 4: (R)-2,3-Dihydroxy-3-methylbutanoate <=> 3-Methyl-2-oxobutanoic acid. (R)-2,3-Dihydroxy-3-methylbutanoate <=> 3-Methyl-2-oxobutanoic acid + H2O (R04441, EC 4.2.1.9). Catalysed by dihydroxy-acid dehydratase: ilvD (H9I45_09435).
Step 5: 3-Methyl-2-oxobutanoic acid <=> L-Valine. L-Valine + 2-Oxoglutarate <=> 3-Methyl-2-oxobutanoic acid + L-Glutamate (R01214, EC 2.6.1.42). Catalysed by branched-chain amino acid aminotransferase: H9I45_04985, H9I45_13375.
Step 6: New starting compound: 2-Oxobutanoate <=> (S)-2-Aceto-2-hydroxybutanoate. Pyruvate + 2-Oxobutanoate <=> (S)-2-Aceto-2-hydroxybutanoate + CO2 (R08648, EC 2.2.1.6). Catalysed by acetolactate synthase I/II/III large subunit: H9I45_02730, ilvB; acetolactate synthase I/III small subunit: ilvN.
Step 7: (S)-2-Aceto-2-hydroxybutanoate <=> (R)-3-Hydroxy-3-methyl-2-oxopentanoate (R05069, EC 1.1.1.86). Catalysed by ketol-acid reductoisomerase: ilvC.
Step 8: (R)-3-Hydroxy-3-methyl-2-oxopentanoate <=> (R)-2,3-Dihydroxy-3-methylpentanoate. (R)-2,3-Dihydroxy-3-methylpentanoate + NADP+ <=> (R)-3-Hydroxy-3-methyl-2-oxopentanoate + NADPH + H+ (R05068, EC 1.1.1.86). Catalysed by ketol-acid reductoisomerase: ilvC.
Step 9: (R)-2,3-Dihydroxy-3-methylpentanoate <=> (S)-3-Methyl-2-oxopentanoic acid. (R)-2,3-Dihydroxy-3-methylpentanoate <=> (S)-3-Methyl-2-oxopentanoic acid + H2O (R05070, EC 4.2.1.9). Catalysed by dihydroxy-acid dehydratase: ilvD.
Step 10: (S)-3-Methyl-2-oxopentanoic acid <=> L-Isoleucine. L-Isoleucine + 2-Oxoglutarate <=> (S)-3-Methyl-2-oxopentanoic acid + L-Glutamate (R02199, EC 2.6.1.42). Catalysed by branched-chain amino acid aminotransferase: H9I45_04985, H9I45_13375.

Reaction sequence 2:
Step 1: 5-Phospho-alpha-D-ribose 1-diphosphate <=> 1-(5-Phospho-D-ribosyl)-ATP. 1-(5-Phospho-D-ribosyl)-ATP + Diphosphate <=> ATP + 5-Phospho-alpha-D-ribose 1-diphosphate (R01071, EC 2.4.2.17). Catalysed by ATP phosphoribosyltransferase: H9I45_02795.
Step 2: 1-(5-Phospho-D-ribosyl)-ATP <=> Phosphoribosyl-AMP. 1-(5-Phospho-D-ribosyl)-ATP + H2O <=> Phosphoribosyl-AMP + Diphosphate (R04035, EC 3.6.1.31). Catalysed by phosphoribosyl-AMP cyclohydrolase / phosphoribosyl-ATP pyrophosphohydrolase: H9I45_02760.
Step 3: Phosphoribosyl-AMP <=> 5-(5-Phospho-D-ribosylaminoformimino)-1-(5-phosphoribosyl)-imidazole-4-carboxamide. Phosphoribosyl-AMP + H2O <=> 5-(5-Phospho-D-ribosylaminoformimino)-1-(5-phosphoribosyl)-imidazole-4-carboxamide (R04037, EC 3.5.4.19). Catalysed by phosphoribosyl-AMP cyclohydrolase / phosphoribosyl-ATP pyrophosphohydrolase: H9I45_02760.
Step 4: 5-(5-Phospho-D-ribosylaminoformimino)-1-(5-phosphoribosyl)-imidazole-4-carboxamide <=> N-(5'-Phospho-D-1'-ribulosylformimino)-5-amino-1-(5''-phospho-D-ribosyl)-4-imidazolecarboxamide (R04640, EC 5.3.1.16). Catalysed by phosphoribosylformimino-5-aminoimidazole carboxamide ribotide isomerase: hisA (H9I45_02770).
Step 5: N-(5'-Phospho-D-1'-ribulosylformimino)-5-amino-1-(5''-phospho-D-ribosyl)-4-imidazolecarboxamide <=> D-erythro-1-(Imidazol-4-yl)glycerol 3-phosphate. N-(5'-Phospho-D-1'-ribulosylformimino)-5-amino-1-(5''-phospho-D-ribosyl)-4-imidazolecarboxamide + L-Glutamine <=> D-erythro-1-(Imidazol-4-yl)glycerol 3-phosphate + 1-(5'-Phosphoribosyl)-5-amino-4-imidazolecarboxamide + L-Glutamate (R04558, EC 4.3.2.10). Catalysed by imidazole glycerol-phosphate synthase subunit HisF: hisF (H9I45_02765); imidazole glycerol-phosphate synthase subunit HisH: hisH (H9I45_02775).
Step 6: D-erythro-1-(Imidazol-4-yl)glycerol 3-phosphate <=> 3-(Imidazol-4-yl)-2-oxopropyl phosphate. D-erythro-1-(Imidazol-4-yl)glycerol 3-phosphate <=> 3-(Imidazol-4-yl)-2-oxopropyl phosphate + H2O (R03457, EC 4.2.1.19). Catalysed by imidazoleglycerol-phosphate dehydratase / histidinol-phosphatase: hisB (H9I45_02780).
Step 7: 3-(Imidazol-4-yl)-2-oxopropyl phosphate <=> L-Histidinol phosphate. L-Histidinol phosphate + 2-Oxoglutarate <=> 3-(Imidazol-4-yl)-2-oxopropyl phosphate + L-Glutamate (R03243, EC 2.6.1.9). Catalysed by histidinol-phosphate aminotransferase: hisC (H9I45_02785).
Step 8: L-Histidinol phosphate <=> L-Histidinol. L-Histidinol phosphate + H2O <=> L-Histidinol + Orthophosphate (R03013, EC 3.1.3.15). Catalysed by imidazoleglycerol-phosphate dehydratase / histidinol-phosphatase: hisB.
Step 9: L-Histidinol <=> L-Histidinal. L-Histidinol + NAD+ <=> L-Histidinal + NADH + H+ (R03012, EC 1.1.1.23). Catalysed by histidinol dehydrogenase: hisD (H9I45_02790).
Step 10: L-Histidinal <=> L-Histidine. L-Histidinal + H2O + NAD+ <=> L-Histidine + NADH + H+ (R01163, EC 1.1.1.23). Catalysed by histidinol dehydrogenase: hisD.

Reaction sequence 3:
Step 1: L-Glutamate <=> L-Glutamyl-tRNA(Glu). tRNA(Glu) + L-Glutamate + ATP <=> L-Glutamyl-tRNA(Glu) + Diphosphate + AMP (R05578, EC 6.1.1.17). Catalysed by glutamyl-tRNA synthetase: H9I45_10665.
Step 2: L-Glutamyl-tRNA(Glu) <=> (S)-4-Amino-5-oxopentanoate. L-Glutamyl-tRNA(Glu) + NADPH + H+ <=> (S)-4-Amino-5-oxopentanoate + tRNA(Glu) + NADP+ (R04109, EC 1.2.1.70). Catalysed by glutamyl-tRNA reductase: hemA (H9I45_05570).
Step 3: (S)-4-Amino-5-oxopentanoate <=> 5-Aminolevulinate. 5-Aminolevulinate <=> (S)-4-Amino-5-oxopentanoate (R02272, EC 5.4.3.8). Catalysed by glutamate-1-semialdehyde 2,1-aminomutase: hemL (H9I45_05555).
Step 4: 5-Aminolevulinate <=> Porphobilinogen. 2 5-Aminolevulinate <=> Porphobilinogen + 2 H2O (R00036, EC 4.2.1.24). Catalysed by porphobilinogen synthase: hemB (H9I45_05560).
Step 5: Porphobilinogen <=> Hydroxymethylbilane. 4 Porphobilinogen + H2O <=> Hydroxymethylbilane + 4 Ammonia (R00084, EC 2.5.1.61). Catalysed by hydroxymethylbilane synthase: hemC (H9I45_05565).
Step 6: Hydroxymethylbilane <=> Uroporphyrinogen III. Hydroxymethylbilane <=> Uroporphyrinogen III + H2O (R03165, EC 4.2.1.75). Catalysed by uroporphyrinogen-III synthase: H9I45_11320.
Step 7: Uroporphyrinogen III <=> Coproporphyrinogen III. Uroporphyrinogen III <=> Coproporphyrinogen III + 4 CO2 (R03197, EC 4.1.1.37). Catalysed by uroporphyrinogen decarboxylase: hemE (H9I45_05550).
Step 8: Coproporphyrinogen III <=> Protoporphyrinogen IX. Coproporphyrinogen III + Oxygen <=> Protoporphyrinogen IX + 2 CO2 + 2 H2O (R03220, EC 1.3.3.3). Catalysed by coproporphyrinogen III oxidase: hemF (H9I45_05545). Alternatively: Coproporphyrinogen III + 2 S-Adenosyl-L-methionine <=> Protoporphyrinogen IX + 2 CO2 + 2 L-Methionine + 2 5'-Deoxyadenosine (R06895, EC 1.3.98.3). Catalysed by oxygen-independent coproporphyrinogen III oxidase: hemN (H9I45_07680).
Step 9: Protoporphyrinogen IX => Protoporphyrin. Protoporphyrinogen IX + 3 Acceptor <=> Protoporphyrin + 3 Reduced acceptor (R12605, EC 1.3.99.-). Catalysed by protoporphyrinogen IX oxidase: H9I45_05590.
Step 10: Protoporphyrin <=> Heme. Protoporphyrin + Fe2+ <=> Heme + 2 H+ (R00310, EC 4.98.1.1). Catalysed by protoporphyrin/coproporphyrin ferrochelatase: hemH (H9I45_05585).

Reaction sequence 4:
Step 1: L-Aspartate <=> 4-Phospho-L-aspartate. ATP + L-Aspartate <=> ADP + 4-Phospho-L-aspartate (R00480, EC 2.7.2.4). Catalysed by aspartate kinase: H9I45_08685; bifunctional aspartokinase / homoserine dehydrogenase 1: thrA (H9I45_08005), thrA (H9I45_09455).
Step 2: 4-Phospho-L-aspartate <=> L-Aspartate 4-semialdehyde. L-Aspartate 4-semialdehyde + Orthophosphate + NADP+ <=> 4-Phospho-L-aspartate + NADPH + H+ (R02291, EC 1.2.1.11). Catalysed by aspartate-semialdehyde dehydrogenase: H9I45_11735.
Step 3: L-Aspartate 4-semialdehyde <=> (2S,4S)-4-Hydroxy-2,3,4,5-tetrahydrodipicolinate. L-Aspartate 4-semialdehyde + Pyruvate <=> (2S,4S)-4-Hydroxy-2,3,4,5-tetrahydrodipicolinate + H2O (R10147, EC 4.3.3.7). Catalysed by 4-hydroxy-tetrahydrodipicolinate synthase: H9I45_16185.
Step 4: (2S,4S)-4-Hydroxy-2,3,4,5-tetrahydrodipicolinate <=> 2,3,4,5-Tetrahydrodipicolinate. 2,3,4,5-Tetrahydrodipicolinate + NAD+ + H2O <=> (2S,4S)-4-Hydroxy-2,3,4,5-tetrahydrodipicolinate + NADH + H+ (R04198, EC 1.17.1.8). Catalysed by 4-hydroxy-tetrahydrodipicolinate reductase: dapB (H9I45_14750). Alternatively: 2,3,4,5-Tetrahydrodipicolinate + NADP+ + H2O <=> (2S,4S)-4-Hydroxy-2,3,4,5-tetrahydrodipicolinate + NADPH + H+ (R04199, EC 1.17.1.8). Catalysed by 4-hydroxy-tetrahydrodipicolinate reductase: dapB.
Step 5: 2,3,4,5-Tetrahydrodipicolinate <=> LL-2,6-Diaminoheptanedioate. LL-2,6-Diaminoheptanedioate + 2-Oxoglutarate <=> 2,3,4,5-Tetrahydrodipicolinate + L-Glutamate + H2O (R07613, EC 2.6.1.83). Catalysed by LL-diaminopimelate aminotransferase: H9I45_08520.
Step 6: LL-2,6-Diaminoheptanedioate <=> meso-2,6-Diaminoheptanedioate (R02735, EC 5.1.1.7). Catalysed by diaminopimelate epimerase: H9I45_05315.
Step 7: meso-2,6-Diaminoheptanedioate <=> L-Lysine. meso-2,6-Diaminoheptanedioate <=> L-Lysine + CO2 (R00451, EC 4.1.1.20). Catalysed by diaminopimelate decarboxylase: lysA (H9I45_02170).

Reaction sequence 5:
Step 1: Chorismate <=> Anthranilate. Chorismate + Ammonia <=> Anthranilate + Pyruvate + H2O (R00985, EC 4.1.3.27). Catalysed by anthranilate synthase component I: H9I45_14070; anthranilate synthase component II: H9I45_14075. Alternatively: Chorismate + L-Glutamine <=> Anthranilate + Pyruvate + L-Glutamate (R00986, EC 4.1.3.27). Catalysed by anthranilate synthase component I: H9I45_14070; anthranilate synthase component II: H9I45_14075.
Step 2: Anthranilate <=> N-(5-Phospho-D-ribosyl)anthranilate. N-(5-Phospho-D-ribosyl)anthranilate + Diphosphate <=> Anthranilate + 5-Phospho-alpha-D-ribose 1-diphosphate (R01073, EC 2.4.2.18). Catalysed by anthranilate phosphoribosyltransferase: trpD (H9I45_14080).
Step 3: N-(5-Phospho-D-ribosyl)anthranilate <=> 1-(2-Carboxyphenylamino)-1-deoxy-D-ribulose 5-phosphate (R03509, EC 5.3.1.24). Catalysed by phosphoribosylanthranilate isomerase: H9I45_14095.
Step 4: 1-(2-Carboxyphenylamino)-1-deoxy-D-ribulose 5-phosphate <=> Indoleglycerol phosphate. 1-(2-Carboxyphenylamino)-1-deoxy-D-ribulose 5-phosphate <=> Indoleglycerol phosphate + CO2 + H2O (R03508, EC 4.1.1.48). Catalysed by indole-3-glycerol phosphate synthase: trpC (H9I45_14090).
Step 5: Indoleglycerol phosphate <=> L-Tryptophan. L-Serine + Indoleglycerol phosphate <=> L-Tryptophan + D-Glyceraldehyde 3-phosphate + H2O (R02722, EC 4.2.1.20). Catalysed by tryptophan synthase alpha chain: H9I45_14105; tryptophan synthase beta chain: trpB (H9I45_14100).

Reaction sequence 6:
Step 1: L-Aspartate <=> 4-Phospho-L-aspartate. Reaction R00480 (H9I45_08685, thrA), as in step 1 of reaction sequence 4.
Step 2: 4-Phospho-L-aspartate <=> L-Aspartate 4-semialdehyde. Reaction R02291 (H9I45_11735), as in step 2 of reaction sequence 4.
Step 3: L-Aspartate 4-semialdehyde <=> L-Homoserine. L-Homoserine + NAD+ <=> L-Aspartate 4-semialdehyde + NADH + H+ (R01773, EC 1.1.1.3). Catalysed by bifunctional aspartokinase / homoserine dehydrogenase 1: thrA. Alternatively: L-Homoserine + NADP+ <=> L-Aspartate 4-semialdehyde + NADPH + H+ (R01775, EC 1.1.1.3). Catalysed by bifunctional aspartokinase / homoserine dehydrogenase 1: thrA.
Step 4: L-Homoserine <=> O-Phospho-L-homoserine. ATP + L-Homoserine <=> ADP + O-Phospho-L-homoserine (R01771, EC 2.7.1.39). Catalysed by homoserine kinase: H9I45_09460.
Step 5: O-Phospho-L-homoserine <=> L-Threonine. O-Phospho-L-homoserine + H2O <=> L-Threonine + Orthophosphate (R01466, EC 4.2.3.1). Catalysed by threonine synthase: thrC (H9I45_09465).

Reaction sequence 7 (genes listed for only part of it):
Step 1: Geranylgeranyl diphosphate <=> Prephytoene diphosphate. 2 Geranylgeranyl diphosphate <=> Diphosphate + Prephytoene diphosphate (R02065, EC 2.5.1.32). Catalysed by 15-cis-phytoene synthase: H9I45_01435.
Step 2: Prephytoene diphosphate <=> 15-cis-Phytoene. Prephytoene diphosphate <=> Diphosphate + 15-cis-Phytoene (R04218, EC 2.5.1.32). Catalysed by 15-cis-phytoene synthase: H9I45_01435.
Step 3: 15-cis-Phytoene <=> 15,9'-dicis-Phytofluene. Reaction R09653. No gene is listed for this step.
Step 4: 15,9'-dicis-Phytofluene <=> 9,15,9'-tricis-zeta-Carotene. Reaction R09654. No gene is listed for this step.
Step 5: 9,15,9'-tricis-zeta-Carotene <=> 9,9'-dicis-zeta-Carotene. Reaction R09655. No gene is listed for this step.
Step 6: 9,9'-dicis-zeta-Carotene <=> 7,9,9'-tricis-Neurosporene. Reaction R09656. No gene is listed for this step.
Step 7: 7,9,9'-tricis-Neurosporene <=> 7,9,7',9'-tetracis-Lycopene. Reaction R09658. No gene is listed for this step.
Step 8: 7,9,7',9'-tetracis-Lycopene <=> Lycopene. Reaction R07512. No gene is listed for this step.
Step 9: From the product of step 2: 15-cis-Phytoene <=> all-trans-Phytofluene. 15-cis-Phytoene + Acceptor <=> all-trans-Phytofluene + Reduced acceptor (R09692, EC 1.3.99.28, 1.3.99.29, 1.3.99.31). Catalysed by phytoene desaturase: crtI (H9I45_01430).
Step 10: all-trans-Phytofluene <=> all-trans-zeta-Carotene. all-trans-Phytofluene + Acceptor <=> all-trans-zeta-Carotene + Reduced acceptor (R04787, EC 1.3.99.28, 1.3.99.29, 1.3.99.31). Catalysed by phytoene desaturase: crtI.
Step 11: all-trans-zeta-Carotene <=> all-trans-Neurosporene. all-trans-zeta-Carotene + Reduced acceptor + Oxygen <=> all-trans-Neurosporene + 2 H2O + Acceptor (R04798, EC 1.3.99.26, 1.3.99.28, 1.3.99.31). Catalysed by phytoene desaturase: crtI.
Step 12: all-trans-Neurosporene <=> Lycopene. all-trans-Neurosporene + Reduced acceptor + Oxygen <=> Lycopene + Acceptor + 2 H2O (R04800, EC 1.3.99.26, 1.3.99.31). Catalysed by phytoene desaturase: crtI.

Reaction sequence 8:
Step 1: 3-Methyl-2-oxobutanoic acid + Acetyl-CoA <=> alpha-Isopropylmalate. alpha-Isopropylmalate + CoA <=> Acetyl-CoA + 3-Methyl-2-oxobutanoic acid + H2O (R01213, EC 2.3.3.13). Catalysed by 2-isopropylmalate synthase: H9I45_09445.
Step 2: alpha-Isopropylmalate <=> (2R,3S)-3-Isopropylmalate. alpha-Isopropylmalate <=> 2-Isopropylmaleate + H2O (R03968, EC 4.2.1.33). Catalysed by 3-isopropylmalate/(R)-2-methylmalate dehydratase large subunit: leuC (H9I45_03755); 3-isopropylmalate/(R)-2-methylmalate dehydratase small subunit: leuD (H9I45_03750). Then: (2R,3S)-3-Isopropylmalate <=> 2-Isopropylmaleate + H2O (R04001, EC 4.2.1.33). Catalysed by 3-isopropylmalate/(R)-2-methylmalate dehydratase large subunit: leuC; 3-isopropylmalate/(R)-2-methylmalate dehydratase small subunit: leuD.
Step 3: (2R,3S)-3-Isopropylmalate => 4-Methyl-2-oxopentanoate. (2R,3S)-3-Isopropylmalate + NAD+ <=> (2S)-2-Isopropyl-3-oxosuccinate + NADH + H+ (R04426, EC 1.1.1.85). Catalysed by 3-isopropylmalate dehydrogenase: leuB (H9I45_03740), leuB (H9I45_09440). Then: 4-Methyl-2-oxopentanoate + CO2 <=> (2S)-2-Isopropyl-3-oxosuccinate (R01652). Non-enzymatic.

Reaction sequence 9:
Step 1: D-Glucose 1-phosphate <=> dTDP-glucose. dTTP + D-Glucose 1-phosphate <=> Diphosphate + dTDP-glucose (R02328, EC 2.7.7.24). Catalysed by glucose-1-phosphate thymidylyltransferase: H9I45_09860, rfbA (H9I45_09965).
Step 2: dTDP-glucose <=> dTDP-4-oxo-6-deoxy-D-glucose. dTDP-glucose <=> dTDP-4-oxo-6-deoxy-D-glucose + H2O (R06513, EC 4.2.1.46). Catalysed by dTDP-glucose 4,6-dehydratase: rfbB (H9I45_09970).
Step 3: dTDP-4-oxo-6-deoxy-D-glucose <=> dTDP-4-dehydro-beta-L-rhamnose (R06514, EC 5.1.3.13). Catalysed by dTDP-4-dehydrorhamnose 3,5-epimerase: rfbC (H9I45_09960).
Step 4: dTDP-4-dehydro-beta-L-rhamnose <=> dTDP-L-rhamnose. dTDP-L-rhamnose + NADP+ <=> dTDP-4-dehydro-beta-L-rhamnose + NADPH + H+ (R02777, EC 1.1.1.133). Catalysed by dTDP-4-dehydrorhamnose reductase: H9I45_14825.

Reaction sequence 10:
Step 1: Lycopene <=> gamma-Carotene (R05341, EC 5.5.1.19). Catalysed by lycopene beta-cyclase: H9I45_09070.
Step 2: gamma-Carotene <=> beta-Carotene (R03824, EC 5.5.1.19). Catalysed by lycopene beta-cyclase: H9I45_09070.
Step 3: beta-Carotene <=> beta-Cryptoxanthin. beta-Carotene + 2 Reduced ferredoxin + H+ + Oxygen <=> beta-Cryptoxanthin + 2 Oxidized ferredoxin + H2O (R07558, EC 1.14.15.24). Catalysed by beta-carotene 3-hydroxylase: H9I45_01440.
Step 4: beta-Cryptoxanthin <=> Zeaxanthin. beta-Cryptoxanthin + 2 Reduced ferredoxin + H+ + Oxygen <=> Zeaxanthin + 2 Oxidized ferredoxin + H2O (R07559, EC 1.14.15.24). Catalysed by beta-carotene 3-hydroxylase: H9I45_01440.

Reaction sequence 11:
Step 1: Dimethylallyl diphosphate + Isopentenyl diphosphate <=> Geranyl diphosphate. Dimethylallyl diphosphate + Isopentenyl diphosphate <=> Diphosphate + Geranyl diphosphate (R01658, EC 2.5.1.1). Catalysed by geranylgeranyl diphosphate synthase, type II: H9I45_09015.
Step 2: Geranyl diphosphate + Isopentenyl diphosphate <=> trans,trans-Farnesyl diphosphate. Geranyl diphosphate + Isopentenyl diphosphate <=> Diphosphate + trans,trans-Farnesyl diphosphate (R02003, EC 2.5.1.10). Catalysed by geranylgeranyl diphosphate synthase, type II: H9I45_09015.
Step 3: trans,trans-Farnesyl diphosphate + Isopentenyl diphosphate <=> Geranylgeranyl diphosphate. trans,trans-Farnesyl diphosphate + Isopentenyl diphosphate <=> Diphosphate + Geranylgeranyl diphosphate (R02061, EC 2.5.1.29). Catalysed by geranylgeranyl diphosphate synthase, type II: H9I45_09015.

Reaction sequence 12 (genes listed for only part of it):
Step 1: GTP <=> 2,5-Diamino-6-(5-phospho-D-ribosylamino)pyrimidin-4(3H)-one. GTP + 4 H2O <=> Formate + 2,5-Diamino-6-(5-phospho-D-ribosylamino)pyrimidin-4(3H)-one + 2 Orthophosphate (R00425, EC 3.5.4.25). Catalysed by GTP cyclohydrolase II: H9I45_08820; 3,4-dihydroxy 2-butanone 4-phosphate synthase / GTP cyclohydrolase II: ribB (H9I45_04095).
Step 2: 2,5-Diamino-6-(5-phospho-D-ribosylamino)pyrimidin-4(3H)-one <=> 5-Amino-6-(5'-phosphoribosylamino)uracil. 2,5-Diamino-6-(5-phospho-D-ribosylamino)pyrimidin-4(3H)-one + H2O <=> 5-Amino-6-(5'-phosphoribosylamino)uracil + Ammonia (R03459, EC 3.5.4.26). Catalysed by diaminohydroxyphosphoribosylaminopyrimidine deaminase / 5-amino-6-(5-phosphoribosylamino)uracil reductase: ribD (H9I45_16000).
Step 3: 5-Amino-6-(5'-phosphoribosylamino)uracil <=> 5-Amino-6-(5'-phospho-D-ribitylamino)uracil. 5-Amino-6-(5'-phospho-D-ribitylamino)uracil + NADP+ <=> 5-Amino-6-(5'-phosphoribosylamino)uracil + NADPH + H+ (R03458, EC 1.1.1.193). Catalysed by diaminohydroxyphosphoribosylaminopyrimidine deaminase / 5-amino-6-(5-phosphoribosylamino)uracil reductase: ribD.
Step 4: 5-Amino-6-(5'-phospho-D-ribitylamino)uracil <=> 5-Amino-6-(1-D-ribitylamino)uracil. Reaction R07280. No gene is listed for this step.
Step 5: New starting compound: D-Ribulose 5-phosphate <=> L-3,4-Dihydroxybutan-2-one 4-phosphate. D-Ribulose 5-phosphate <=> L-3,4-Dihydroxybutan-2-one 4-phosphate + Formate (R07281, EC 4.1.99.12). Catalysed by 3,4-dihydroxy 2-butanone 4-phosphate synthase / GTP cyclohydrolase II: ribB.
Step 6: 5-Amino-6-(1-D-ribitylamino)uracil + L-3,4-Dihydroxybutan-2-one 4-phosphate <=> 6,7-Dimethyl-8-(D-ribityl)lumazine. 5-Amino-6-(1-D-ribitylamino)uracil + L-3,4-Dihydroxybutan-2-one 4-phosphate <=> 6,7-Dimethyl-8-(D-ribityl)lumazine + 2 H2O + Orthophosphate (R04457, EC 2.5.1.78). Catalysed by 6,7-dimethyl-8-ribityllumazine synthase: H9I45_01750.
Step 7: 6,7-Dimethyl-8-(D-ribityl)lumazine <=> Riboflavin. 2 6,7-Dimethyl-8-(D-ribityl)lumazine <=> Riboflavin + 5-Amino-6-(1-D-ribitylamino)uracil (R00066, EC 2.5.1.9). Catalysed by riboflavin synthase: H9I45_09000.
Step 8: Riboflavin <=> FMN. ATP + Riboflavin <=> ADP + FMN (R00549, EC 2.7.1.26). Catalysed by riboflavin kinase / FMN adenylyltransferase: H9I45_10805.
Step 9: FMN <=> FAD. ATP + FMN <=> Diphosphate + FAD (R00161, EC 2.7.7.2). Catalysed by riboflavin kinase / FMN adenylyltransferase: H9I45_10805.

Reaction sequence 13 (genes listed for only part of it):
Step 1: L-Glutamyl-tRNA(Glu) <=> (S)-4-Amino-5-oxopentanoate. Reaction R04109 (hemA), as in step 2 of reaction sequence 3.
Step 2: (S)-4-Amino-5-oxopentanoate <=> 5-Aminolevulinate. Reaction R02272 (hemL), as in step 3 of reaction sequence 3.
Step 3: 5-Aminolevulinate <=> Porphobilinogen. Reaction R00036 (hemB), as in step 4 of reaction sequence 3.
Step 4: Porphobilinogen <=> Hydroxymethylbilane. Reaction R00084 (hemC), as in step 5 of reaction sequence 3.
Step 5: Hydroxymethylbilane <=> Uroporphyrinogen III. Reaction R03165 (H9I45_11320), as in step 6 of reaction sequence 3.
Step 6: Uroporphyrinogen III <=> Precorrin 2. 2 S-Adenosyl-L-methionine + Uroporphyrinogen III <=> 2 S-Adenosyl-L-homocysteine + Precorrin 2 (R03194, EC 2.1.1.107). Catalysed by uroporphyrin-III C-methyltransferase: cobA (H9I45_07965).
Step 7: Precorrin 2 <=> Sirohydrochlorin. Precorrin 2 + NAD+ <=> Sirohydrochlorin + NADH + H+ (R03947, EC 1.3.1.76). Catalysed by precorrin-2 dehydrogenase: H9I45_07960.
Step 8: Sirohydrochlorin <=> Siroheme. Reaction R02864. No gene is listed for this step.

Reaction sequence 14 (genes listed for only part of it):
Step 1: Chorismate <=> Isochorismate (R01717, EC 5.4.4.2). Catalysed by isochorismate synthase: H9I45_03975.
Step 2: Isochorismate <=> 2-Succinyl-5-enolpyruvyl-6-hydroxy-3-cyclohexene-1-carboxylate. Isochorismate + 2-Oxoglutarate <=> 2-Succinyl-5-enolpyruvyl-6-hydroxy-3-cyclohexene-1-carboxylate + CO2 (R08165, EC 2.2.1.9). Catalysed by 2-succinyl-5-enolpyruvyl-6-hydroxy-3-cyclohexene-1-carboxylate synthase: menD (H9I45_04645).
Step 3: 2-Succinyl-5-enolpyruvyl-6-hydroxy-3-cyclohexene-1-carboxylate <=> (1R,6R)-6-Hydroxy-2-succinylcyclohexa-2,4-diene-1-carboxylate. Reaction R08166. No gene is listed for this step.
Step 4: (1R,6R)-6-Hydroxy-2-succinylcyclohexa-2,4-diene-1-carboxylate <=> 2-Succinylbenzoate. Reaction R04031. No gene is listed for this step.
Step 5: 2-Succinylbenzoate <=> 2-Succinylbenzoyl-CoA. ATP + 2-Succinylbenzoate + CoA <=> AMP + Diphosphate + 2-Succinylbenzoyl-CoA (R04030, EC 6.2.1.26). Catalysed by o-succinylbenzoate---CoA ligase: H9I45_15685.
Step 6: 2-Succinylbenzoyl-CoA <=> 1,4-Dihydroxy-2-naphthoyl-CoA. Reaction R07263. No gene is listed for this step.
Step 7: 1,4-Dihydroxy-2-naphthoyl-CoA <=> 1,4-Dihydroxy-2-naphthoate. 1,4-Dihydroxy-2-naphthoyl-CoA + H2O <=> 1,4-Dihydroxy-2-naphthoate + CoA (R07262, EC 3.1.2.28). Catalysed by 1,4-dihydroxy-2-naphthoyl-CoA hydrolase: H9I45_03980.
Step 8: 1,4-Dihydroxy-2-naphthoate + all-trans-Polyprenyl diphosphate <=> Demethylmenaquinol. all-trans-Polyprenyl diphosphate + 1,4-Dihydroxy-2-naphthoate <=> Demethylmenaquinol + Diphosphate + CO2 (R10757, EC 2.5.1.74). Catalysed by 1,4-dihydroxy-2-naphthoate polyprenyltransferase: menA (H9I45_15665).
Step 9: Demethylmenaquinol <=> Menaquinol. Demethylmenaquinol + S-Adenosyl-L-methionine <=> Menaquinol + S-Adenosyl-L-homocysteine (R09736, EC 2.1.1.163). Catalysed by demethylmenaquinone methyltransferase / 2-methoxy-6-polyprenyl-1,4-benzoquinol methylase: ubiE (H9I45_09135).

Reaction sequence 15 (genes listed for only part of it):
Step 1: Phosphoenolpyruvate + D-Erythrose 4-phosphate <=> 2-Dehydro-3-deoxy-D-arabino-heptonate 7-phosphate. Reaction R01826. No gene is listed for this step.
Step 2: 2-Dehydro-3-deoxy-D-arabino-heptonate 7-phosphate <=> 3-Dehydroquinate. 2-Dehydro-3-deoxy-D-arabino-heptonate 7-phosphate <=> 3-Dehydroquinate + Orthophosphate (R03083, EC 4.2.3.4). Catalysed by 3-dehydroquinate synthase: aroB (H9I45_02830).
Step 3: 3-Dehydroquinate <=> 3-Dehydroshikimate. 3-Dehydroquinate <=> 3-Dehydroshikimate + H2O (R03084, EC 4.2.1.10). Catalysed by 3-dehydroquinate dehydratase II: aroQ (H9I45_03525).
Step 4: 3-Dehydroshikimate <=> Shikimate. Reaction R02413. No gene is listed for this step.
Step 5: Shikimate <=> Shikimate 3-phosphate. ATP + Shikimate <=> ADP + Shikimate 3-phosphate (R02412, EC 2.7.1.71). Catalysed by shikimate kinase: H9I45_03060.
Step 6: Shikimate 3-phosphate <=> 5-O-(1-Carboxyvinyl)-3-phosphoshikimate. Phosphoenolpyruvate + Shikimate 3-phosphate <=> Orthophosphate + 5-O-(1-Carboxyvinyl)-3-phosphoshikimate (R03460, EC 2.5.1.19). Catalysed by 3-phosphoshikimate 1-carboxyvinyltransferase: H9I45_13595.
Step 7: 5-O-(1-Carboxyvinyl)-3-phosphoshikimate <=> Chorismate. 5-O-(1-Carboxyvinyl)-3-phosphoshikimate <=> Chorismate + Orthophosphate (R01714, EC 4.2.3.5). Catalysed by chorismate synthase: aroC (H9I45_14935).

Reaction sequence 16 (genes listed for only part of it):
Step 1: Acetyl-CoA + Oxaloacetate <=> Citrate. Citrate + CoA <=> Acetyl-CoA + H2O + Oxaloacetate (R00351, EC 2.3.3.1). Catalysed by citrate synthase: H9I45_07325.
Step 2: Citrate <=> cis-Aconitate. Citrate <=> cis-Aconitate + H2O (R01325, EC 4.2.1.3). Catalysed by aconitate hydratase: H9I45_02270.
Step 3: cis-Aconitate <=> Isocitrate. Isocitrate <=> cis-Aconitate + H2O (R01900, EC 4.2.1.3). Catalysed by aconitate hydratase: H9I45_02270.
Step 4: Isocitrate <=> Glyoxylate. Reaction R00479. No gene is listed for this step.
Step 5: Acetyl-CoA + Glyoxylate => (S)-Malate. Reaction R00472 or R00473 then R10612. No gene is listed for this step.
Step 6: (S)-Malate <=> Oxaloacetate. (S)-Malate + NAD+ <=> Oxaloacetate + NADH + H+ (R00342, EC 1.1.1.37). Catalysed by malate dehydrogenase: mdh (H9I45_14030).

Reaction sequence 17 (genes listed for only part of it):
Step 1: L-Valine <=> 3-Methyl-2-oxobutanoic acid. Reaction R01214 (H9I45_04985, H9I45_13375), as in step 5 of reaction sequence 1.
Step 2: 3-Methyl-2-oxobutanoic acid <=> 2-Dehydropantoate. 5,10-Methylenetetrahydrofolate + 3-Methyl-2-oxobutanoic acid + H2O <=> Tetrahydrofolate + 2-Dehydropantoate (R01226, EC 2.1.2.11). Catalysed by 3-methyl-2-oxobutanoate hydroxymethyltransferase: panB (H9I45_10720).
Step 3: 2-Dehydropantoate <=> (R)-Pantoate. Reaction R02472. No gene is listed for this step.
Step 4: New starting compound: L-Aspartate <=> beta-Alanine. L-Aspartate <=> beta-Alanine + CO2 (R00489, EC 4.1.1.11). Catalysed by aspartate 1-decarboxylase: H9I45_11335.
Step 5: (R)-Pantoate + beta-Alanine <=> Pantothenate. ATP + (R)-Pantoate + beta-Alanine <=> AMP + Diphosphate + Pantothenate (R02473, EC 6.3.2.1). Catalysed by pantoate--beta-alanine ligase: H9I45_11340.

Reaction sequence 18 (genes listed for only part of it):
Step 1: Acetyl-CoA <=> Acetoacetyl-CoA. 2 Acetyl-CoA <=> CoA + Acetoacetyl-CoA (R00238, EC 2.3.1.16, 2.3.1.9). Catalysed by acetyl-CoA C-acetyltransferase: H9I45_05285; acetyl-CoA acyltransferase: H9I45_05735.
Step 2: Acetoacetyl-CoA + Acetyl-CoA <=> (S)-3-Hydroxy-3-methylglutaryl-CoA. Reaction R01978. No gene is listed for this step.
Step 3: (S)-3-Hydroxy-3-methylglutaryl-CoA <=> (R)-Mevalonate. Reaction R02082. No gene is listed for this step.
Step 4: (R)-Mevalonate <=> (R)-5-Phosphomevalonate. ATP + (R)-Mevalonate <=> ADP + (R)-5-Phosphomevalonate (R02245, EC 2.7.1.36). Catalysed by mevalonate kinase: H9I45_14445.
Step 5: (R)-5-Phosphomevalonate <=> (R)-5-Diphosphomevalonate. Reaction R03245. No gene is listed for this step.
Step 6: (R)-5-Diphosphomevalonate <=> Isopentenyl diphosphate. ATP + (R)-5-Diphosphomevalonate <=> ADP + Orthophosphate + Isopentenyl diphosphate + CO2 (R01121, EC 4.1.1.33). Catalysed by diphosphomevalonate decarboxylase: H9I45_14435.
Step 7: Isopentenyl diphosphate <=> Dimethylallyl diphosphate (R01123, EC 5.3.3.2). Catalysed by isopentenyl-diphosphate Delta-isomerase: idi (H9I45_04140), H9I45_16140.

Reaction sequence 19 (genes listed for only part of it):
Step 1: Ammonia <=> L-Glutamine. ATP + L-Glutamate + Ammonia <=> ADP + Orthophosphate + L-Glutamine (R00253, EC 6.3.1.2). Catalysed by glutamine synthetase: H9I45_06635, H9I45_06640.
Step 2: L-Glutamine <=> Carbamoyl phosphate. 2 ATP + L-Glutamine + HCO3- + H2O <=> 2 ADP + Orthophosphate + L-Glutamate + Carbamoyl phosphate (R00575, EC 6.3.5.5). Catalysed by carbamoyl-phosphate synthase large subunit: carB (H9I45_04855); carbamoyl-phosphate synthase small subunit: carA (H9I45_07335).
Step 3: Carbamoyl phosphate <=> L-Citrulline. Reaction R01398. No gene is listed for this step.
Step 4: L-Citrulline <=> N-(L-Arginino)succinate. ATP + L-Citrulline + L-Aspartate <=> AMP + Diphosphate + N-(L-Arginino)succinate (R01954, EC 6.3.4.5). Catalysed by argininosuccinate synthase: H9I45_01500.
Step 5: N-(L-Arginino)succinate <=> L-Arginine. N-(L-Arginino)succinate <=> Fumarate + L-Arginine (R01086, EC 4.3.2.1). Catalysed by argininosuccinate lyase: argH (H9I45_01455).
Step 6: L-Arginine <=> CO2 + Ammonia. Reaction R13308. No gene is listed for this step.

Reaction sequence 20:
Step 1: Chorismate <=> Prephenate (R01715, EC 5.4.99.5). Catalysed by chorismate mutase: H9I45_08510.
Step 2: Prephenate <=> Phenylpyruvate. Prephenate <=> Phenylpyruvate + H2O + CO2 (R01373, EC 4.2.1.51). Catalysed by prephenate dehydratase: H9I45_08525.
Step 3: Phenylpyruvate <=> L-Phenylalanine. L-Phenylalanine + 2-Oxoglutarate <=> Phenylpyruvate + L-Glutamate (R00694, EC 2.6.1.1, 2.6.1.9). Catalysed by aspartate aminotransferase: H9I45_04300, H9I45_13930; histidinol-phosphate aminotransferase: hisC.

Reaction sequence 21 (genes listed for only part of it):
Step 1: D-Glucose 1-phosphate <=> ADP-glucose. ATP + D-Glucose 1-phosphate <=> Diphosphate + ADP-glucose (R00948, EC 2.7.7.27). Catalysed by glucose-1-phosphate adenylyltransferase: H9I45_06580.
Step 2: ADP-glucose <=> Amylose. ADP-glucose + Amylose <=> ADP + Amylose (R02421, EC 2.4.1.21). Catalysed by starch synthase: H9I45_11345.
Step 3: Amylose <=> Starch (R02110, EC 2.4.1.18). Catalysed by 1,4-alpha-glucan branching enzyme: glgB (H9I45_06590).
Step 4: Starch <=> Maltodextrin. Reaction R11261. No gene is listed for this step.
Step 5: Maltodextrin <=> 1-alpha-D-[(1->4)-alpha-D-Glucosyl](n-1)-alpha-D-glucopyranoside. Reaction R01824. No gene is listed for this step.
Step 6: 1-alpha-D-[(1->4)-alpha-D-Glucosyl](n-1)-alpha-D-glucopyranoside <=> alpha,alpha-Trehalose. Reaction R11256. No gene is listed for this step.

Reaction sequence 22 (genes listed for only part of it):
Step 1: Lycopene <=> delta-Carotene. Reaction R06963. No gene is listed for this step.
Step 2: delta-Carotene <=> alpha-Carotene (R06962, EC 5.5.1.19). Catalysed by lycopene beta-cyclase: H9I45_09070.
Step 3: alpha-Carotene <=> Zeinoxanthin. alpha-Carotene + 2 Reduced ferredoxin + H+ + Oxygen <=> Zeinoxanthin + 2 Oxidized ferredoxin + H2O (R07530, EC 1.14.15.24). Catalysed by beta-carotene 3-hydroxylase: H9I45_01440.
Step 4: Zeinoxanthin <=> Lutein. Reaction R07531. No gene is listed for this step.

Further reactions:
Delta7-Avenasterol <=> 5-Dehydroavenasterol. Delta7-Avenasterol + 2 Ferrocytochrome b5 + Oxygen + 2 H+ <=> 5-Dehydroavenasterol + 2 Ferricytochrome b5 + 2 H2O (R07486, EC 1.14.19.20). Catalysed by Delta7-sterol 5-desaturase: H9I45_11280.
Episterol <=> 5-Dehydroepisterol. Episterol + 2 Ferrocytochrome b5 + Oxygen + 2 H+ <=> 5-Dehydroepisterol + 2 Ferricytochrome b5 + 2 H2O (R07491, EC 1.14.19.20). Catalysed by Delta7-sterol 5-desaturase: H9I45_11280.
OPC8-CoA <=> trans-2-Enoyl-OPC8-CoA. OPC8-CoA + FAD <=> trans-2-Enoyl-OPC8-CoA + FADH2 (R07888, EC 1.3.3.6). Catalysed by acyl-CoA oxidase: H9I45_02620.
3-Oxo-OPC8-CoA <=> OPC6-CoA. OPC6-CoA + Acetyl-CoA <=> CoA + 3-Oxo-OPC8-CoA (R07891, EC 2.3.1.16). Catalysed by acetyl-CoA acyltransferase: H9I45_05735.
OPC6-CoA <=> trans-2-Enoyl-OPC6-CoA. OPC6-CoA + FAD <=> trans-2-Enoyl-OPC6-CoA + FADH2 (R07892, EC 1.3.3.6). Catalysed by acyl-CoA oxidase: H9I45_02620.
3-Oxo-OPC6-CoA <=> OPC4-CoA. OPC4-CoA + Acetyl-CoA <=> CoA + 3-Oxo-OPC6-CoA (R07895, EC 2.3.1.16). Catalysed by acetyl-CoA acyltransferase: H9I45_05735.
OPC4-CoA <=> trans-2-Enoyl-OPC4-CoA. OPC4-CoA + FAD <=> trans-2-Enoyl-OPC4-CoA + FADH2 (R07896, EC 1.3.3.6). Catalysed by acyl-CoA oxidase: H9I45_02620.
3-Oxo-OPC4-CoA <=> (+)-7-Isojasmonic acid CoA. (+)-7-Isojasmonic acid CoA + Acetyl-CoA <=> CoA + 3-Oxo-OPC4-CoA (R07899, EC 2.3.1.16). Catalysed by acetyl-CoA acyltransferase: H9I45_05735.
(S)-3-Hydroxy-3-methylglutaryl-CoA <=> (R)-Mevalonate. (R)-Mevalonate + CoA + 2 NAD+ <=> (S)-3-Hydroxy-3-methylglutaryl-CoA + 2 NADH + 2 H+ (R02081, EC 1.1.1.88). Catalysed by hydroxymethylglutaryl-CoA reductase: H9I45_13555.
Glycine <=> L-Serine. 5,10-Methylenetetrahydrofolate + Glycine + H2O <=> Tetrahydrofolate + L-Serine (R00945, EC 2.1.2.1). Catalysed by glycine hydroxymethyltransferase: H9I45_02415.
Glycine <=> Ammonia. Glycine + Tetrahydrofolate + NAD+ <=> 5,10-Methylenetetrahydrofolate + Ammonia + CO2 + NADH + H+ (R01221, EC 1.4.1.27). Catalysed by glycine cleavage system P protein (glycine dehydrogenase): gcvP (H9I45_07225); dihydrolipoyl dehydrogenase: lpdA (H9I45_04475), lpdA (H9I45_12910); glycine cleavage system T protein (aminomethyltransferase): gcvT (H9I45_02130); glycine cleavage system H protein: gcvH (H9I45_11505).
2-Methoxy-6-all-trans-polyprenyl-1,4-benzoquinol <=> 5-Methoxy-2-methyl-3-(all-trans-polyprenyl)benzene-1,4-diol. S-Adenosyl-L-methionine + 2-Methoxy-6-all-trans-polyprenyl-1,4-benzoquinol <=> S-Adenosyl-L-homocysteine + 5-Methoxy-2-methyl-3-(all-trans-polyprenyl)benzene-1,4-diol (R09737, EC 2.1.1.201). Catalysed by demethylmenaquinone methyltransferase / 2-methoxy-6-polyprenyl-1,4-benzoquinol methylase: ubiE.
D-Fructose 6-phosphate <=> D-Mannose 6-phosphate. D-Mannose 6-phosphate <=> D-Fructose 6-phosphate (R00772, EC 5.3.1.8). Catalysed by mannose-6-phosphate isomerase: H9I45_13500.

This pathway is Biosynthesis of secondary metabolites - Polaribacter haliotis.
KEGG pathway phal01110
Class: Pathway map
